Cardiolipin Biosynthesis CL(8:0/11:0/20:0/a-25:0) (SMP0304665)

Organism: Mus musculus
Category: Metabolite Pathway / Metabolic

Summary:
Cardiolipin (CL) is an important component of the inner mitochondrial membrane where it constitutes about 20% of the total lipid composition. It is essential for the optimal function of numerous enzymes that are involved in mitochondrial energy metabolism (Wikipedia). Cardiolipin biosynthesis occurs mainly in the mitochondria, but there also exists an alternative synthesis route for CDP-diacylglycerol that takes place in the endoplasmic reticulum. This second route may supplement this pathway. All membrane-localized enzymes are coloured dark green in the image. First, dihydroxyacetone phosphate (or glycerone phosphate) from glycolysis is used by the cytosolic enzyme glycerol-3-phosphate dehydrogenase [NAD(+)] to synthesize sn-glycerol 3-phosphate. Second, the mitochondrial outer membrane enzyme glycerol-3-phosphate acyltransferase esterifies an acyl-group to the sn-1 position of sn-glycerol 3-phosphate to form 1-acyl-sn-glycerol 3-phosphate (lysophosphatidic acid or LPA). Third, the enzyme 1-acyl-sn-glycerol-3-phosphate acyltransferase converts LPA into phosphatidic acid (PA or 1,2-diacyl-sn-glycerol 3-phosphate) by esterifying an acyl-group to the sn-2 position of the glycerol backbone. PA is then transferred to the inner mitochondrial membrane to continue cardiolipin synthesis. Fourth, magnesium-dependent phosphatidate cytidylyltransferase catalyzes the conversion of PA into CDP-diacylglycerol. Fifth, CDP-diacylglycerol--glycerol-3-phosphate 3-phosphatidyltransferase synthesizes phosphatidylglycerophosphate (PGP). Sixth, phosphatidylglycerophosphatase and protein-tyrosine phosphatase dephosphorylates PGP to form phosphatidylglycerol (PG). Last, cardiolipin synthase catalyzes the synthesis of cardiolipin by transferring a phosphatidyl group from a second CDP-diacylglycerol to PG. It requires a divalent metal cation cofactor.

References:
PMID 3027100, PMID 3755721, PMID 3015943, PMID 1721057, PMID 16682971, PMID 16141072